MGYG000316747.gff (ParkinsonLab/ChickenGIT_modeling): formate assimilation into 5,10-methylenetetrahydrofolate
Organism: an organism or community that the file does not name
3 reactions and 2 genes.

1. Formate:tetrahydrofolate ligase (ADP-forming), EC 6.3.4.3
   ATP + Formate + Tetrahydrofolate => ADP + Phosphate + 10-Formyltetrahydrofolate  (cytosol)
   Genes: MGYG000316747_29_4387_2732

2. 5,10-Methenyltetrahydrofolate 5-hydrolase(decyclizing), EC 3.5.4.9
   H2O + 5-10-Methenyltetrahydrofolate <=> H+ + 10-Formyltetrahydrofolate  (cytosol)
   Genes: MGYG000316747_6_17598_16768

3. 5,10-methylenetetrahydrofolate:NADP+ oxidoreductase, EC 1.5.1.5
   NADP + 5-10-Methylenetetrahydrofolate <=> NADPH + 5-10-Methenyltetrahydrofolate  (cytosol)
   Genes: MGYG000316747_6_17598_16768

Genes: MGYG000316747_29_4387_2732, MGYG000316747_6_17598_16768